Path2Models BMID000000141033: Nicotinate and nicotinamide metabolism
Organism: Pyrococcus horikoshii (strain ATCC 700860 / DSM 12428 / JCM 9974 / NBRC 100139 / OT-3)
14 reactions and 17 genes.
The model assigns no subsystems; reactions are grouped by the KEGG pathway of their KEGG reaction, so a group may be only a fragment of its pathway. Arrows are two-way because the pipeline did not curate directions.

- fumarate(2-) <=> maleate(2-) in the intracellular. Maleate cis-trans-isomerase (EC 5.2.1.1), encoded by PH_RS05390.
- H(+) + hydrogen peroxide + Iminoaspartate <=> dioxygen + L-aspartate(1-) in the intracellular. L-aspartate:oxygen oxidoreductase (EC 1.4.3.16), encoded by PH_RS00090 or MetaCyc_GJWR_18_MONOMER.
- H(+) + H(+) + Iminoaspartate + NADPH <=> L-aspartate(1-) + NADP(+) in the intracellular. L-aspartate:NADP+ oxidoreductase (deaminating) (EC 1.4.1.21), encoded by PH_RS00090.
- H(+) + H(+) + NADH(2-) + Iminoaspartate <=> L-aspartate(1-) + NAD(+) in the intracellular. L-aspartate:NAD+ oxidoreductase (deaminating) (EC 1.4.1.21), encoded by PH_RS00090.
- H(+) + diphosphate(3-) + AMP + NAD(+) <=> NH4(+) + ATP + deamido-NAD(2-) in the intracellular. deamido-NAD+:ammonia ligase (AMP-forming) (EC 6.3.1.5, 6.3.5.1), encoded by PH_RS00825 or MetaCyc_GJWR_176_MONOMER.
- H(+) + nicotinate beta-D-ribonucleotide + ATP <=> diphosphate(3-) + deamido-NAD(2-) in the intracellular. ATP:nicotinamide-nucleotide adenylyltransferase (EC 2.7.7.1, 2.7.7.18), encoded by PH_RS02180.
- H2O + ATP + deamido-NAD(2-) + L-glutamine zwitterion <=> H(+) + diphosphate(3-) + AMP + NAD(+) + L-glutamate in the intracellular. Deamido-NAD+:L-glutamine amido-ligase (AMP-forming) (EC 6.3.1.5, 6.3.5.1), encoded by PH_RS00825.
- H(+) + ATP + beta-nicotinamide D-ribonucleotide <=> diphosphate(3-) + NAD(+) in the intracellular. ATP:nicotinamide-nucleotide adenylyltransferase (EC 2.7.7.1, 2.7.7.18), encoded by PH_RS02180 or MetaCyc_GJWR_460_MONOMER.
- H(+) + NADP(+) + ADP <=> ATP + NAD(+) in the intracellular. ATP:NAD+ 2'-phosphotransferase (EC 2.7.1.23), encoded by PH_RS05040 or MetaCyc_GJWR_1066_MONOMER.
- NADPH + NAD(+) <=> NADH(2-) + NADP(+) in the intracellular. NADPH:NAD+ oxidoreductase (EC 1.6.1.1, 1.6.1.2), encoded by PH_RS05040.
- 2 H(+) + 5-phosphoribosyl diphosphate + quinolinate(2-) <=> diphosphate(3-) + CO(2) + nicotinate beta-D-ribonucleotide in the intracellular. Nicotinate-nucleotide:pyrophosphate phosphoribosyltransferase (carboxylating) (EC 2.4.2.19), encoded by nadC or MetaCyc_GJWR_14_MONOMER.
- H(+) + nicotinate + 5-phosphoribosyl diphosphate <=> diphosphate(3-) + nicotinate beta-D-ribonucleotide in the intracellular. Nicotinate D-ribonucleotide:diphosphate phosphoribosyltransferase (EC 2.4.2.11), encoded by PH_RS08810 or MetaCyc_GJWR_1865_MONOMER.
- H2O + nicotinamide <=> NH4(+) + nicotinate in the intracellular. Nicotinamide amidohydrolase (EC 3.5.1.19), encoded by PH_RS04705 or MetaCyc_GJWR_991_MONOMER.
- Iminoaspartate + glycerone phosphate <=> 2 H2O + quinolinate(2-) + phosphate in the intracellular. glycerone phosphate:iminosuccinate alkyltransferase (cyclizing) (EC 2.5.1.72), encoded by nadA or MetaCyc_GJWR_16_MONOMER.